Biotin metabolism in Staphylococcus aureus subsp aureus DR10
Subsystem of AGORA2 Staphylococcus aureus subsp aureus DR10, a genome-scale metabolic model of Staphylococcus aureus subsp aureus DR10, version 2.01. It holds 5 reactions and 6 genes.

- L-alanine + H+ + Pimeloyl-CoA <-> 8-Amino-7-oxononanoate + CO2 + CoA in the cytosol. 8-amino-7-oxononanoate synthase (EC 2.3.1.47), no gene assigned. MetaNetX MNXR733.
- 8-Amino-7-oxononanoate + S-Adenosyl-L-methionine <-> S-Adenosyl-4-methylthio-2-oxobutanoate + 7,8-Diaminononanoate in the cytosol. adenosylmethionine-8-amino-7-oxononanoate transaminase (EC 2.6.1.62), encoded by 1155079.3.828.peg. MetaNetX MNXR700.
- ATP + CO2 + 7,8-Diaminononanoate -> ADP + Dethiobiotin + 3 H+ + phosphate in the cytosol. dethiobiotin synthase (EC 6.3.3.3), encoded by 1155079.3.829.peg. MetaNetX MNXR1455.
- S-Adenosyl-L-methionine + Dethiobiotin + Sulfur -> Biotin + 5-Deoxyadenosine + H+ + L-methionine in the cytosol. Biotin synthase (EC 2.8.1.6), encoded by 1155079.3.827.peg. MetaNetX MNXR81823.
- Holocarboxylase (biotin covalent bound to Lys residue of apoC) + ATP + Bicarbonate -> ADP + Carboxybiotin-carboxyl-carrier protein + H+ + phosphate in the cytosol. biotin-carboxyl-carrier-protein:carbon-dioxide ligase (ADP-forming), encoded by ST398NM02_RS05220 and ST398NM02_RS05225 and unknown gene and ST398NM02_RS04550.

Genes: 1155079.3.828.peg, ST398NM02_RS05220, ST398NM02_RS05225, ST398NM02_RS04550, 1155079.3.827.peg, 1155079.3.829.peg